Organism: Rattus norvegicus
Category: Metabolic

## Steps
1. NADH + Dihydroxyacetone phosphate + Hydrogen Ion => NAD + Glycerol 3-phosphate; catalysed by Glycerol-3-phosphate dehydrogenase [NAD(+)], cytoplasmic (Gpd1l)
2. Glycerol 3-phosphate + cis-Vaccenoyl-CoA => Coenzyme A + LPA(18:1(11Z)/0:0); catalysed by Glycerol-3-phosphate acyltransferase 2, mitochondrial (Gpat2)
3. Transport: LPA(18:1(11Z)/0:0) [Mitochondrial Outer Membrane] => LPA(18:1(11Z)/0:0) [Endoplasmic Reticulum Membrane]
4. alpha-Linolenoyl-CoA + LPA(18:1(11Z)/0:0) => Coenzyme A + PA(18:1(11Z)/18:3(9Z,12Z,15Z)); catalysed by 1-acylglycerol-3-phosphate O-acyltransferase 1
5. Water + PA(18:1(11Z)/18:3(9Z,12Z,15Z)) => DG(18:1(11Z)/18:3(9Z,12Z,15Z)/0:0) + Phosphate; catalysed by Lipin 2
6. Gondoyl-CoA + DG(18:1(11Z)/18:3(9Z,12Z,15Z)/0:0) => Coenzyme A + TG(18:1(11Z)/18:3(9Z,12Z,15Z)/20:1(11Z)); catalysed by Diacylglycerol O-acyltransferase (Dgat1)

## Linked pathways
Glycolysis via Dihydroxyacetone phosphate

## Proteins
Glycerol-3-phosphate dehydrogenase [NAD(+)] (Gpd1l, D3ZAP9); Glycerol-3-phosphate acyltransferase 2, mitochondrial (Gpat2, D3ZI76); 1-acylglycerol-3-phosphate O-acyltransferase 1; Lipin 2; Diacylglycerol O-acyltransferase 1 (Dgat1, Q9ERM3)

## Metabolites
Coenzyme A; DG(18:1(11Z)/18:3(9Z,12Z,15Z)/0:0); Dihydroxyacetone phosphate; Glycerol 3-phosphate; Gondoyl-CoA; Hydrogen Ion; LPA(18:1(11Z)/0:0); NAD; NADH; PA(18:1(11Z)/18:3(9Z,12Z,15Z)); Phosphate; TG(18:1(11Z)/18:3(9Z,12Z,15Z)/20:1(11Z)); Water; alpha-Linolenoyl-CoA; cis-Vaccenoyl-CoA

## Description
A triglyceride (TG, triacylglycerol, TAG, or triacylglyceride) is an ester derived from glycerol and three fatty acids. Triglycerides are the main constituents of body fat in humans and other animals, as well as vegetable fat. They are also present in the blood to enable the bidirectional transference of adipose fat and blood glucose from the liver, and are a major component of human skin oils (Wikipedia). De novo biosynthesis of triglycerides is also known as the phosphatidic acid pathway, and it is mainly associated with the liver and adipose tissue. All membrane-localized enzymes are coloured dark green in the image. First, dihydroxyacetone phosphate (or glycerone phosphate) from glycolysis is used by the cytosolic enzyme glycerol-3-phosphate dehydrogenase [NAD(+)] to synthesize sn-glycerol 3-phosphate. Second, the mitochondrial outer membrane enzyme glycerol-3-phosphate acyltransferase esterifies an acyl-group to the sn-1 position of sn-glycerol 3-phosphate to form 1-acyl-sn-glycerol 3-phosphate (lysophosphatidic acid or LPA). The next three steps are localized to the endoplasmic reticulum membrane. The enzyme 1-acyl-sn-glycerol-3-phosphate acyltransferase converts LPA into phosphatidic acid (1,2-diacyl-sn-glycerol 3-phosphate) by esterifying an acyl-group to the sn-2 position of the glycerol backbone. Next, magnesium-dependent phosphatidate phosphatase catalyzes the conversion of phosphatidic acid into diacylglycerol. Last, the enzyme diacylglycerol O-acyltransferase synthesizes triacylglycerol from diacylglycerol and a fatty acyl-CoA.

Pathway: De Novo Triacylglycerol Biosynthesis TG(18:1(11Z)/18:3(9Z,12Z,15Z)/20:1(11Z)) (SMP0090207, PW091227)